Zm_model_may_06_anaerobic_GF_2026_isobutanol (nnguyen3/Zmobilis-OptKnock): Glyoxylate Metabolism
Organism: Zymomonas mobilis subsp. mobilis ZM4 = ATCC 31821
5 reactions and 7 genes.

1. Glycerate kinase (GLYCK), EC 2.7.1.31
   ATP + (R)-Glycerate => H+ + 3-Phospho-D-glycerate + ADP  (cytosol)
   Genes: ZMO1_ZMO0059

2. Dehydroglycine Hydratase (DHGLYH)
   H+ + Dehydroglycine + H2O => Glyoxylate + Ammonium  (cytosol)

3. Glyoxalate carboligase (GLXCL), EC 4.1.1.47
   H+ + 2 Glyoxylate => 2-Hydroxy-3-oxopropanoate + CO2  (cytosol)
   Genes: ZMO1_ZMO0687 or ZMO1_ZMO1139

4. Glycolate dehydrogenase (NAD) (GLYCLTDx), EC 1.1.1.26, 1.1.1.29, 1.1.1.79
   H+ + Glyoxylate + Nicotinamide adenine dinucleotide - reduced => Glycolate + Nicotinamide adenine dinucleotide  (cytosol)
   Genes: ZMO1_ZMO0157 or ZMO1_ZMO1237 or ZMO1_ZMO1685 or ZMO1_ZMO1883 or ZMO1_ZMO1685 or ZMO1_ZMO1883

5. Glycolate dehydrogenase (NADP) (GLYCLTDy), EC 1.1.1.79
   H+ + Glyoxylate + Nicotinamide adenine dinucleotide phosphate - reduced => Glycolate + Nicotinamide adenine dinucleotide phosphate  (cytosol)
   Genes: ZMO1_ZMO1685 or ZMO1_ZMO1883 or ZMO1_ZMO0157 or ZMO1_ZMO1237 or ZMO1_ZMO1685 or ZMO1_ZMO1883